One subsystem of The Consensus Genome-Scale Metabolic Model of Yeast (SysBioChalmers/overflow), a genome-scale metabolic model of Saccharomyces cerevisiae S288C: 39 reactions and 19 genes.

1. adenosylmethionine decarboxylase, EC 4.1.1.50
   7.55425 prot_P21182 + H+ + S-adenosyl-L-methionine => CO2 + S-adenosylmethioninamine  (cytoplasm)
   Genes: SPE2 [YOL052C]
   Evidence: PMID 3087344

2. spermidine synthase, EC 2.5.1.16
   0.407783 prot_Q12074 + putrescine + S-adenosylmethioninamine => 5'-S-methyl-5'-thioadenosine + H+ + spermidine  (cytoplasm)
   Genes: SPE3 [YPR069C]

3. deoxyhypusine synthase, cytosolic/mitochondrial, EC 2.5.1.46
   66.1914 prot_P38791 [cytoplasm] + H2O [cytoplasm] + spermidine [cytoplasm] + ubiquinone-6 [mitochondrion] => 4-aminobutanal [cytoplasm] + trimethylenediamine [cytoplasm] + ubiquinol-6 [mitochondrion]
   Genes: DYS1 [YHR068W]

4. 4-Aminobutyraldehyde:NAD+ oxidoreductase, EC 1.2.1.3
   0.0694201 prot_Q04458 + 4-aminobutanal + H2O + NADP(+) => gamma-aminobutyrate + 2 H+ + NADPH  (cytoplasm)
   Genes: HFD1 [YMR110C]
   Note: added after new annotation (PR #142)

5. 4-Aminobutyraldehyde:NAD+ oxidoreductase (reversible), EC 1.2.1.3
   0.0694201 prot_Q04458 + gamma-aminobutyrate + 2 H+ + NADPH => 4-aminobutanal + H2O + NADP(+)  (cytoplasm)
   Genes: HFD1 [YMR110C]
   Note: added after new annotation (PR #142)

6. 4-aminobutanal:NAD+ 1-oxidoreductase; 4-aminobutyraldehyde:NAD+ oxidoreductase, EC 1.2.1.3
   0.0694201 prot_Q04458 + 4-aminobutanal + H2O + NAD => gamma-aminobutyrate + 2 H+ + NADH  (cytoplasm)
   Genes: HFD1 [YMR110C]
   Note: added after new annotation (PR #142)

7. spermine synthase, EC 2.5.1.22
   0.295929 prot_Q12455 + S-adenosylmethioninamine + spermidine => 5'-S-methyl-5'-thioadenosine + H+ + spermine  (cytoplasm)
   Genes: SPE4 [YLR146C]

8. poylamine oxidase, EC 1.5.3.17
   0.411724 prot_P50264 + H2O + oxygen + spermine => 3-aminopropanal + hydrogen peroxide + spermidine  (cytoplasm)
   Genes: FMS1 [YMR020W]
   Evidence: PMID 12670477

9. spermidine acetyltransferase
   0.319537 prot_standard + acetyl-CoA + spermidine => CoA + H+ + N(1)-acetylspermidine  (cytoplasm)

10. polyamine oxidase, EC 1.5.3.17
   0.411724 prot_P50264 + H2O + N(1)-acetylspermidine + oxygen => 3-aminopropanal + hydrogen peroxide + N-acetylputrescine  (cytoplasm)
   Genes: FMS1 [YMR020W]
   Evidence: PMID 12670477

11. diamine transaminase
   1.16764 prot_Q12447 + acetyl-CoA + spermine => CoA + H+ + N(1)-acetylspermine  (cytoplasm)
   Genes: PAA1 [YDR071C]

12. poylamine oxidase, EC 1.5.3.17
   0.411724 prot_P50264 + H2O + N(1)-acetylspermine + oxygen => 3-aminopropanal + hydrogen peroxide + N(1)-acetylspermidine  (cytoplasm)
   Genes: FMS1 [YMR020W]
   Evidence: PMID 12670477

13. amidase, EC 6.3.5.7
   0.00236396 prot_P22580 + 4-guanidinobutanamide + H2O => 4-guanidinobutanoic acid + ammonium  (cytoplasm)
   Genes: AMD2 [YDR242W]

14. amidase, EC 6.3.5.7
   0.00226343 prot_Q03557 + 4-guanidinobutanamide + H2O => 4-guanidinobutanoic acid + ammonium  (cytoplasm)
   Genes: HER2 [YMR293C]

15. Aminobutyraldehyde dehydrogenase, EC 1.2.1.5
   6.5715 prot_P46367 [cytoplasm] + 4-aminobutanal [mitochondrion] + H2O [mitochondrion] + NAD [mitochondrion] => gamma-aminobutyrate [mitochondrion] + 2 H+ [mitochondrion] + NADH [mitochondrion]
   Genes: ALD4 [YOR374W]

16. L-erythro-4-hydroxyglutamate:2-oxoglutarate aminotransferase, EC 2.6.1.1
   0.0397326 prot_P23542 + 2-oxoglutarate + erythro-4-hydroxy-L-glutamic acid => 4-hydroxy-2-oxoglutarate + L-glutamate  (cytoplasm)
   Genes: AAT2 [YLR027C]

17. glutamate 5-kinase, EC 2.7.2.11
   1.02348 prot_P32264 + ATP + L-glutamate => ADP + L-gamma-glutamyl phosphate  (cytoplasm)
   Genes: PRO1 [YDR300C]

18. glutamate-5-semialdehyde dehydrogenase, EC 1.2.1.41
   0.264617 prot_P54885 + H+ + L-gamma-glutamyl phosphate + NADPH => L-glutamic 5-semialdehyde + NADP(+) + phosphate  (cytoplasm)
   Genes: PRO2 [YOR323C]

19. L-glutamate 5-semialdehyde dehydratase
   0.319537 prot_standard + L-glutamic 5-semialdehyde => 1-pyrroline-5-carboxylate + H+ + H2O  (cytoplasm)

20. pyrroline-5-carboxylate reductase, EC 1.5.1.2
   0.0020925 prot_P32263 + 1-pyrroline-5-carboxylate + 2 H+ + NADPH => L-proline + NADP(+)  (cytoplasm)
   Genes: PRO3 [YER023W]

21. L-glutamate 5-semialdehyde dehydratase (reversible)
   0.319537 prot_standard + 1-pyrroline-5-carboxylate + H+ + H2O => L-glutamic 5-semialdehyde  (cytoplasm)

22. L-erythro-4-hydroxyglutamate:2-oxoglutarate aminotransferase, EC 2.6.1.1
   0.0397326 prot_P23542 [cytoplasm] + 2-oxoglutarate [peroxisome] + erythro-4-hydroxy-L-glutamic acid [peroxisome] => 4-hydroxy-2-oxoglutarate [peroxisome] + L-glutamate [peroxisome]
   Genes: AAT2 [YLR027C]

23. ornithine decarboxylase, EC 4.1.1.17
   3.458 prot_P08432 + H+ + ornithine => CO2 + putrescine  (cytoplasm)
   Genes: SPE1 [YKL184W]

24. ornithine transaminase, EC 2.6.1.13
   0.35859 prot_P07991 + 2-oxoglutarate + ornithine => L-glutamate + L-glutamic 5-semialdehyde  (cytoplasm)
   Genes: CAR2 [YLR438W]

25. proline oxidase (NAD), EC 1.5.5.2
   0.441716 prot_P09368 [cytoplasm] + FAD [mitochondrion] + L-proline [mitochondrion] => 1-pyrroline-5-carboxylate [mitochondrion] + FADH2 [mitochondrion]
   Genes: PUT1 [YLR142W]

26. R07420
   0.319537 prot_standard + N-phosphocreatine => phosphate + creatinine  (cytoplasm)
   Note: added after the Biolog update (PR #149); seed:rxn05129;N-phosphocreatine_P Source

27. L-1-pyrroline-3-hydroxy-5-carboxylate dehydrogenase, EC 1.2.1.88
   11.9324 prot_P07275 [cytoplasm] + 1-pyrroline-3-hydroxy-5-carboxylic acid [mitochondrion] + 2 H2O [mitochondrion] + NAD [mitochondrion] => erythro-4-hydroxy-L-glutamic acid [mitochondrion] + H+ [mitochondrion] + NADH [mitochondrion]
   Genes: PUT2 [YHR037W]

28. L-1-pyrroline-3-hydroxy-5-carboxylate dehydrogenase (reversible), EC 1.2.1.88
   11.9324 prot_P07275 [cytoplasm] + erythro-4-hydroxy-L-glutamic acid [mitochondrion] + H+ [mitochondrion] + NADH [mitochondrion] => 1-pyrroline-3-hydroxy-5-carboxylic acid [mitochondrion] + 2 H2O [mitochondrion] + NAD [mitochondrion]
   Genes: PUT2 [YHR037W]

29. L-1-pyrroline-3-hydroxy-5-carboxylate spontaneous conversion to L-4-hydroxyglutamate semialdehyde
   0.319537 prot_standard [cytoplasm] + 1-pyrroline-3-hydroxy-5-carboxylic acid [mitochondrion] + H+ [mitochondrion] + H2O [mitochondrion] => L-4-hydroxyglutamic semialdehyde [mitochondrion]

30. L-4-hydroxyglutamate semialdehyde dehydrogenase, EC 1.2.1.88
   11.9324 prot_P07275 [cytoplasm] + H2O [mitochondrion] + L-4-hydroxyglutamic semialdehyde [mitochondrion] + NAD [mitochondrion] => erythro-4-hydroxy-L-glutamic acid [mitochondrion] + 2 H+ [mitochondrion] + NADH [mitochondrion]
   Genes: PUT2 [YHR037W]

31. L-4-hydroxyglutamate semialdehyde dehydrogenase (reversible), EC 1.2.1.88
   11.9324 prot_P07275 [cytoplasm] + erythro-4-hydroxy-L-glutamic acid [mitochondrion] + 2 H+ [mitochondrion] + NADH [mitochondrion] => H2O [mitochondrion] + L-4-hydroxyglutamic semialdehyde [mitochondrion] + NAD [mitochondrion]
   Genes: PUT2 [YHR037W]

32. L-erythro-4-hydroxyglutamate:2-oxoglutarate aminotransferase, EC 2.6.1.1
   0.0446817 prot_Q01802 [cytoplasm] + 2-oxoglutarate [mitochondrion] + erythro-4-hydroxy-L-glutamic acid [mitochondrion] => 4-hydroxy-2-oxoglutarate [mitochondrion] + L-glutamate [mitochondrion]
   Genes: AAT1 [YKL106W]

33. L-hydroxyproline reductase (NADP), EC 1.5.1.2
   0.0020925 prot_P32263 + 1-pyrroline-3-hydroxy-5-carboxylic acid + 2 H+ + NADPH => NADP(+) + trans-4-hydroxy-L-proline  (cytoplasm)
   Genes: PRO3 [YER023W]

34. trans-4-hydroxy-L-proline dehydrogenase, EC 1.5.1.2
   0.944581 prot_P32263 + NAD + trans-4-hydroxy-L-proline => 1-pyrroline-3-hydroxy-5-carboxylic acid + 2 H+ + NADH  (cytoplasm)
   Genes: PRO3 [YER023W]
   Note: New rxns from databases curation (PR #304)

35. trans-4-hydroxy-L-proline dehydrogenase (reversible), EC 1.5.1.2
   0.00200719 prot_P32263 + 1-pyrroline-3-hydroxy-5-carboxylic acid + 2 H+ + NADH => NAD + trans-4-hydroxy-L-proline  (cytoplasm)
   Genes: PRO3 [YER023W]
   Note: New rxns from databases curation (PR #304)

36. N4-Acetylaminobutanal:NAD+ oxidoreductase, EC 1.2.1.3
   0.0694201 prot_Q04458 + H2O + NAD + N4-Acetylaminobutanal => 2 H+ + NADH + 4-Acetamidobutanoate  (cytoplasm)
   Genes: HFD1 [YMR110C]
   Note: added after new annotation (PR #142)

37. N4-Acetylaminobutanal:NAD+ oxidoreductase (reversible), EC 1.2.1.3
   0.0694201 prot_Q04458 + 2 H+ + NADH + 4-Acetamidobutanoate => H2O + NAD + N4-Acetylaminobutanal  (cytoplasm)
   Genes: HFD1 [YMR110C]
   Note: added after new annotation (PR #142)

38. ATP:L-arginine Nomega-phosphotransferase, EC 2.7.3.3
   0.319537 prot_standard + ADP + H+ + N(omega)-phospho-L-arginine => ATP + L-arginine  (cytoplasm)
   Note: added after the Biolog update (PR #149); rhea:22940;N(omega)-phospho-L-arginine_P Source

39. ATP:L-arginine Nomega-phosphotransferase (reversible), EC 2.7.3.3
   0.319537 prot_standard + ATP + L-arginine => ADP + H+ + N(omega)-phospho-L-arginine  (cytoplasm)
   Note: added after the Biolog update (PR #149); rhea:22940;N(omega)-phospho-L-arginine_P Source

Subsystem: Arginine and proline metabolism